Bacteroides_fragilis_YCH46_SEED_model (yw595/SEED): Proline Synthesis
Organism: Bacteroides fragilis YCH46
5 reactions and 4 genes.

1. ATP:L-glutamate 5-phosphotransferase, EC 2.7.2.11
   ATP + L-Glutamate + H+ ⇌ ADP + L-Glutamyl 5-phosphate  (cytosol)
   Genes: peg.266

2. L-Glutamate-5-semialdehyde:NADP+ 5-oxidoreductase (phosphorylationg), EC 1.2.1.41
   NADPH + L-Glutamyl 5-phosphate → NADP + Phosphate + L-Glutamate5-semialdehyde  (cytosol)
   Genes: peg.265

3. L-Proline:NAD+ 5-oxidoreductase, EC 1.5.1.2
   NAD + L-Proline ⇌ NADH + H+ + 1-Pyrroline-5-carboxylate  (cytosol)
   Genes: peg.414

4. L-Proline:NADP+ 5-oxidoreductase, EC 1.5.1.2
   NADP + L-Proline ⇌ NADPH + H+ + 1-Pyrroline-5-carboxylate  (cytosol)
   Genes: peg.414

5. L-Glutamate:NADP+ oxidoreductase (deaminating), EC 1.4.1.4
   H2O + NADP + L-Glutamate ⇌ NADPH + NH3 + 2-Oxoglutarate + H+  (cytosol)
   Genes: peg.3661

Genes: peg.266, peg.414, peg.265, peg.3661